Lactobacillus sp. HMSC072E07 (Tjmoutinho/Lactobacillus): Glutathione metabolism
Organism: Lactobacillus sp. HMSC072E07
5 reactions and 6 genes.
The model file names no subsystems; reactions are grouped by the subsystem or pathway that their identifiers have in BiGG, VMH, KEGG or MetaCyc, so a group may be only a fragment of its pathway.

1. L-cysteinylglycine dipeptidase (rxn00650_c), EC 3.4.11.1, 3.4.11.2, 3.4.11.23
   H2O + Cys-Gly <-> Glycine + L-Cysteine  (cytosol)
   Genes: 1715100_._3_._peg_._2882 or (1715100_._3_._peg_._1888 or 1715100_._3_._peg_._768)

2. L-Glutamate:L-cysteine gamma-ligase (ADP-forming) (rxn00646_c), EC 6.3.2.2
   ATP + L-Glutamate + L-Cysteine -> ADP + Phosphate + H+ + gamma-Glutamylcysteine  (cytosol)
   Genes: 1715100_._3_._peg_._2609

3. glutathione gamma-glutamylaminopeptidase (rxn00350_c), EC 2.3.2.2, 3.4.19.13
   L-Glutamate + Cys-Gly -> H2O + GSH  (cytosol)

4. Glutathione:hydrogen-peroxide oxidoreductase (rxn00205_c), EC 1.11.1.9
   H2O2 + 2 GSH -> 2 H2O + Oxidized glutathione  (cytosol)
   Genes: 1715100_._3_._peg_._2250 or 1715100_._3_._peg_._2250

5. Thiosulfate:thiol sulfurtransferase (rxn06060_c), EC 2.8.1.3
   2 GSH + H2S2O3 <-> H+ + Sulfite + Oxidized glutathione + H2S  (cytosol)
   Genes: 1715100_._3_._peg_._1966